# Cardiolipin Biosynthesis CL(10:0/i-12:0/i-19:0/i-22:0) (SMP0180597, PW182289)

Organism: Homo sapiens
Category: Metabolic

## Summary
Cardiolipin (CL) is an important component of the inner mitochondrial membrane where it constitutes about 20% of the total lipid composition. It is essential for the optimal function of numerous enzymes that are involved in mitochondrial energy metabolism (Wikipedia). Cardiolipin biosynthesis occurs mainly in the mitochondria, but there also exists an alternative synthesis route for CDP-diacylglycerol that takes place in the endoplasmic reticulum. This second route may supplement this pathway. All membrane-localized enzymes are coloured dark green in the image. First, dihydroxyacetone phosphate (or glycerone phosphate) from glycolysis is used by the cytosolic enzyme glycerol-3-phosphate dehydrogenase [NAD(+)] to synthesize sn-glycerol 3-phosphate. Second, the mitochondrial outer membrane enzyme glycerol-3-phosphate acyltransferase esterifies an acyl-group to the sn-1 position of sn-glycerol 3-phosphate to form 1-acyl-sn-glycerol 3-phosphate (lysophosphatidic acid or LPA). Third, the enzyme 1-acyl-sn-glycerol-3-phosphate acyltransferase converts LPA into phosphatidic acid (PA or 1,2-diacyl-sn-glycerol 3-phosphate) by esterifying an acyl-group to the sn-2 position of the glycerol backbone. PA is then transferred to the inner mitochondrial membrane to continue cardiolipin synthesis. Fourth, magnesium-dependent phosphatidate cytidylyltransferase catalyzes the conversion of PA into CDP-diacylglycerol. Fifth, CDP-diacylglycerol--glycerol-3-phosphate 3-phosphatidyltransferase synthesizes phosphatidylglycerophosphate (PGP). Sixth, phosphatidylglycerophosphatase and protein-tyrosine phosphatase dephosphorylates PGP to form phosphatidylglycerol (PG). Last, cardiolipin synthase catalyzes the synthesis of cardiolipin by transferring a phosphatidyl group from a second CDP-diacylglycerol to PG. It requires a divalent metal cation cofactor.

## Reactions among these elements
1. Dihydroxyacetone phosphate + NADH => Glycerol 3-phosphate + NAD; enzyme: Glycerol-3-phosphate dehydrogenase [NAD(+)], cytoplasmic (GPD1)
2. Decanoyl-CoA + Glycerol 3-phosphate => Coenzyme A + LysoPA(10:0/0:0); enzyme: Glycerol-3-phosphate acyltransferase (GPAM), glycerol-3-phosphate acyltransferase
3. LysoPA(10:0/0:0) + Isododecanoyl-CoA => Coenzyme A + PA(10:0/i-12:0); enzyme: 1-Acyl-sn-glycerol-3-phosphate acyltransferase epsilon

## Proteins
Glycerol-3-phosphate dehydrogenase [NAD(+)], cytoplasmic (GPD1, P21695); 1-Acyl-sn-glycerol-3-phosphate acyltransferase epsilon (AGPAT5, Q9NUQ2); Phosphatidate cytidylyltransferase 2 (CDS2, O95674); CDP-diacylglycerol--glycerol-3-phosphate 3-phosphatidyltransferase, mitochondrial (PGS1, Q32NB8); Phosphatidylglycerophosphatase and protein-tyrosine phosphatase 1 (PTPMT1, Q8WUK0); Cardiolipin synthase (CRLS1, Q9UJA2); Glycerol-3-phosphate acyltransferase

## Genes in the diagram
GPAM

## Metabolites
CDP-DG(i-19:0/i-22:0); Coenzyme A; Cytidine monophosphate; Cytidine triphosphate; Decanoyl-CoA; Dihydroxyacetone phosphate; Glycerol 3-phosphate; Hydrogen Ion; Isododecanoyl-CoA; LysoPA(10:0/0:0); NAD; NADH; PA(10:0/i-12:0); PG(16:0/16:0); Phosphate; Pyrophosphate; Water

## References
PMID 16678169, PMID 21173190, PMID 22409430, PMID 16460752, PMID 24549054, PMID 7772607, PMID 14702039, PMID 17974005